Path2Models BMID000000140220: beta-Alanine metabolism
Organism: Chromobacterium violaceum (strain ATCC 12472 / DSM 30191 / JCM 1249 / NBRC 12614 / NCIMB 9131 / NCTC 9757)
11 reactions and 18 genes.
The model assigns no subsystems; reactions are grouped by the KEGG pathway of their KEGG reaction, so a group may be only a fragment of its pathway. Arrows are two-way because the pipeline did not curate directions.

reaction | equation | compartment | EC | gene rule | PMID
4-aminobutanal:NAD+ 1-oxidoreductase | H2O + 4-ammoniobutanal + NAD(+) <-> 2 H(+) + NADH(2-) + 4-aminobutanoate | intracellular | 1.2.1.-, 1.2.1.19, 1.2.1.3 | adh or CV_RS12175 | -
3-Oxopropanoate:NAD+ oxidoreductase (decarboxylating, CoA-acetylating) | CoA + 3-oxopropanoate + NAD(+) <-> NADH(2-) + CO(2) + acetyl-CoA(4-) | intracellular | 1.2.1.-, 1.2.1.18, 1.2.1.27 | CV_RS07015 or CV_RS10190 or MetaCyc_GHUD_1478_MONOMER | -
3-Oxopropanoate:NADP+ oxidoreductase (decarboxylating, CoA-acetylating) | CO(2) + acetyl-CoA(4-) + NADPH <-> CoA + 3-oxopropanoate + NADP(+) | intracellular | 1.2.1.-, 1.2.1.18 | CV_RS07015 or CV_RS10190 | -
L-Alanine:3-oxopropanoate aminotransferase | 3-oxopropanoate + L-alanine zwitterion <-> beta-alanine zwitterion + pyruvate | intracellular | 2.6.1.18 | CV_RS07010 or gabT or MetaCyc_GHUD_1477_MONOMER | -
beta-alanine:2-oxoglutarate aminotransferase | 3-oxopropanoate + L-glutamate <-> beta-alanine zwitterion + 2-oxoglutarate | intracellular | 2.6.1.19, 2.6.1.55 | gabT or CV_RS07010 or MetaCyc_GHUD_4022_MONOMER | -
(R)-Pantoate:beta-alanine ligase (AMP-forming) | H(+) + diphosphate(3-) + AMP + (R)-pantothenate <-> beta-alanine zwitterion + ATP + (R)-pantoate | intracellular | 6.3.2.1 | panC or MetaCyc_GHUD_1685_MONOMER | -
L-aspartate 1-carboxy-lyase (beta-alanine-forming) | H(+) + L-aspartate(1-) <-> CO(2) + beta-alanine zwitterion | intracellular | 4.1.1.11, 4.1.1.15 | panD or MetaCyc_GHUD_1686_MONOMER | -
3-aminopropanal:NAD+ oxidoreductase | H2O + 3-ammoniopropanal + NAD(+) <-> 2 H(+) + NADH(2-) + beta-alanine zwitterion | intracellular | 1.2.1.-, 1.2.1.19, 1.2.1.3, 1.2.1.5, 1.2.1.8 | adh or CV_RS12175 | -
S-adenosylmethioninamine:spermidine 3-aminopropyltransferase | H(+) + 5'-S-methyl-5'-thioadenosine + spermine(4+) <-> spermidine(3+) + S-adenosylmethioninaminium | intracellular | 2.5.1.16, 2.5.1.22 | CV_RS20445 | -
spermidine:(acceptor) oxidoreductase | hydrogen peroxide + propane-1,3-diamine + 4-ammoniobutanal <-> spermidine(3+) + H2O + dioxygen | intracellular | 1.5.3.14, 1.5.99.6 | CV_RS14975 | -
Propanoyl-CoA:(acceptor) 2,3-oxidoreductase | H(+) + propionyl-CoA(4-) + FAD <-> H(+) + FADH2 + acryloyl-CoA(4-) | intracellular | 1.3.8.7, 1.3.99.3 | CV_RS08745 or CV_RS10185 or CV_RS18895 | -

Genes: adh, CV_RS12175, CV_RS20445, CV_RS08745, CV_RS10185, CV_RS18895, CV_RS07015, CV_RS10190, MetaCyc_GHUD_1478_MONOMER, CV_RS07010, gabT, MetaCyc_GHUD_1477_MONOMER, MetaCyc_GHUD_4022_MONOMER, panC, MetaCyc_GHUD_1685_MONOMER, panD, MetaCyc_GHUD_1686_MONOMER, CV_RS14975